Path2Models BMID000000142067: Purine metabolism
Organism: Thermococcus sp. CL1
61 reactions and 63 genes.
The model assigns no subsystems; reactions are grouped by the KEGG pathway of their KEGG reaction, so a group may be only a fragment of its pathway. Arrows are two-way because the pipeline did not curate directions.

1. ATP:pyruvate 2-O-phosphotransferase, EC 2.7.1.40
   pyruvate + ATP <=> H(+) + ADP + phosphoenolpyruvate  (intracellular)
   Genes: pyk or ndk or ppsA

2. GTP:pyruvate 2-O-phosphotransferase, EC 2.7.1.40
   H(+) + pyruvate + GTP <=> H(+) + GDP(2-) + phosphoenolpyruvate  (intracellular)
   Genes: pyk or ndk

3. 2'-Deoxyguanosine 5'-diphosphate:oxidized-thioredoxin 2'-oxidoreductase, EC 1.17.4.1
   thioredoxin + GDP(2-) <=> thioredoxin disulfide + H2O + dGDP  (intracellular)
   Genes: CL1_RS04490

4. ATP:dGDP phosphotransferase, EC 2.7.4.6
   H(+) + ATP + dGDP <=> dGTP(3-) + ADP  (intracellular)
   Genes: ndk or pyk

5. 2'-Deoxyguanosine 5'-triphosphate:oxydized-thioredoxin 2'-oxidoreductase, EC 1.17.4.2
   thioredoxin + GTP <=> thioredoxin disulfide + H2O + dGTP(3-)  (intracellular)
   Genes: CL1_RS04260

6. Deoxyguanosine 5'-triphosphate:DNA deoxynucleotidyltransferase (DNA-directed), EC 2.7.7.7
   diphosphate(3-) + DNA <=> dGTP(3-) + DNA  (intracellular)
   Genes: pol or priL or CL1_RS05480 or CL1_RS05485

7. 2'-Deoxyguanosine 5'-triphosphate diphosphohydrolase, EC 3.5.4.25, 3.6.1.-, 3.6.1.19, 3.6.1.23, 3.6.1.55, 3.6.1.56
   H2O + dGTP(3-) <=> H(+) + diphosphate(3-) + dGMP(2-)  (intracellular)
   Genes: CL1_RS05725

8. 2'-Deoxyguanosine 5'-monophosphate phosphohydrolase, EC 3.1.3.2, 3.1.3.31, 3.1.3.5, 3.1.3.6, 3.6.1.11
   H2O + dGMP(2-) <=> 2'-deoxyguanosine + phosphate  (intracellular)
   Genes: surE

9. ATP:deoxyguanosine 5'-phosphotransferase, EC 2.7.1.113, 2.7.1.74
   H(+) + dGMP(2-) + ADP <=> ATP + 2'-deoxyguanosine  (intracellular)
   Genes: surE

10. 5-phosphoribosylamine:diphosphate phospho-alpha-D-ribosyltransferase (glutamate-amidating), EC 2.4.2.14
   H2O + L-glutamine zwitterion + 5-phosphoribosyl diphosphate <=> diphosphate(3-) + 5-phosphonato-D-ribosylaminium(1-) + L-glutamate  (intracellular)
   Genes: purF

11. Xanthosine-5'-phosphate:L-glutamine amido-ligase (AMP-forming), EC 6.3.4.1, 6.3.5.2
   H2O + 5'-xanthylate(2-) + ATP + L-glutamine zwitterion <=> 2 H(+) + diphosphate(3-) + GMP(3-) + AMP + L-glutamate  (intracellular)
   Genes: CL1_RS04055 or guaA

12. 5'-Phosphoribosylformylglycinamide:L-glutamine amido-ligase (ADP-forming), EC 6.3.5.3
   H2O + ATP + L-glutamine zwitterion + N(2)-formyl-N(1)-(5-phospho-D-ribosyl)glycinamide(2-) <=> H(+) + 2-(Formamido)-N1-(5-prime-phosphoribosyl)acetamidine + ADP + L-glutamate + phosphate  (intracellular)
   Genes: purL or purQ or purS

13. 2-(Formamido)-N1-(5-phosphoribosyl)acetamidine cyclo-ligase (ADP-forming), EC 6.3.3.1
   H(+) + ATP + 2-(Formamido)-N1-(5-prime-phosphoribosyl)acetamidine <=> H(+) + 5-amino-1-(5-phosphonato-D-ribosyl)imidazol-3-ium + ADP + phosphate  (intracellular)
   Genes: purM

14. Xanthosine-5'-phosphate:ammonia ligase (AMP-forming), EC 6.3.4.1, 6.3.5.2
   2 H(+) + diphosphate(3-) + GMP(3-) + AMP <=> NH4(+) + 5'-xanthylate(2-) + ATP  (intracellular)
   Genes: CL1_RS04055 or guaA

15. ATP:carbamate phosphotransferase, EC 2.7.2.2
   2 H(+) + carbamoyl phosphate(2-) + ADP <=> CO(2) + NH4(+) + ATP  (intracellular)
   Genes: arcC

16. IMP:NAD+ oxidoreductase, EC 1.1.1.205
   H(+) + NADH(2-) + 5'-xanthylate(2-) <=> IMP(2-) + H2O + NAD(+)  (intracellular)
   Genes: guaB

17. IMP 1,2-hydrolase (decyclizing), EC 2.1.2.3, 3.5.4.10
   IMP(2-) + H2O <=> 5-formamido-1-(5-phospho-D-ribosyl)imidazole-4-carboxamide(2-)  (intracellular)
   Genes: CL1_RS00200

18. 5-formaminoimidazole-4-carboxamide-1-beta-D-ribofuranosyl 5'-monophosphate synthetase, EC 6.3.4.-
   ATP + 5-amino-1-(5-phospho-D-ribosyl)imidazole-4-carboxamide(2-) + formate <=> 5-formamido-1-(5-phospho-D-ribosyl)imidazole-4-carboxamide(2-) + ADP + phosphate  (intracellular)
   Genes: CL1_RS00195 or CL1_RS04075 or CL1_RS04095

19. 10-Formyltetrahydrofolate:5'-phosphoribosyl-5-amino-4-imidazolecarboxamide formyltransferase, EC 2.1.2.3
   10-formyltetrahydrofolate(2-) + 5-amino-1-(5-phospho-D-ribosyl)imidazole-4-carboxamide(2-) <=> 5-formamido-1-(5-phospho-D-ribosyl)imidazole-4-carboxamide(2-) + (6S)-5,6,7,8-tetrahydrofolate  (intracellular)
   Genes: CL1_RS00195 or CL1_RS04075 or CL1_RS04095 or purT

20. 10-Formyltetrahydrofolate:5'-phosphoribosylglycinamide formyltransferase, EC 2.1.2.2
   H(+) + N(2)-formyl-N(1)-(5-phospho-D-ribosyl)glycinamide(2-) + (6S)-5,6,7,8-tetrahydrofolate <=> 10-formyltetrahydrofolate(2-) + N(1)-(5-phospho-D-ribosyl)glycinamide(1-)  (intracellular)
   Genes: purT

21. 5-Phospho-D-ribosylamine:glycine ligase (ADP-forming), EC 6.3.4.13
   H(+) + N(1)-(5-phospho-D-ribosyl)glycinamide(1-) + ADP + phosphate <=> glycine + ATP + 5-phosphonato-D-ribosylaminium(1-)  (intracellular)
   Genes: purD

22. IMP:L-aspartate ligase (GDP-forming), EC 6.3.4.4
   H(+) + IMP(2-) + L-aspartate(1-) + GTP <=> 2 H(+) + GDP(2-) + N(6)-(1,2-dicarboxylatoethyl)-AMP(4-) + phosphate  (intracellular)
   Genes: CL1_RS09280

23. N6-(1,2-dicarboxyethyl)AMP AMP-lyase (fumarate-forming), EC 4.3.2.2
   AMP + fumarate(2-) <=> N(6)-(1,2-dicarboxylatoethyl)-AMP(4-)  (intracellular)
   Genes: purB

24. ATP:GDP phosphotransferase, EC 2.7.4.6, 2.7.4.8
   H(+) + GTP + ADP <=> ATP + GDP(2-)  (intracellular)
   Genes: ndk or pyk

25. Inosine 5'-monophosphate phosphohydrolase, EC 3.1.3.1, 3.1.3.31, 3.1.3.5
   inosine + phosphate <=> IMP(2-) + H2O  (intracellular)
   Genes: surE

26. Inosine 5'-triphosphate pyrophosphohydrolase, EC 3.6.1.-, 3.6.1.19, 3.6.1.8
   H2O + ITP(3-) <=> H(+) + diphosphate(3-) + IMP(2-)  (intracellular)
   Genes: CL1_RS05725

27. ATP diphosphate-lyase (cyclizing; 3',5'-cyclic-AMP-forming), EC 4.6.1.1
   ATP <=> diphosphate(3-) + 3',5'-cyclic AMP(1-)  (intracellular)
   Genes: cyaB or cyaB

28. ATP:polynucleotide adenylyltransferase, EC 2.7.7.19, 2.7.7.48, 2.7.7.6
   ATP + A 3'-phosphopolynucleotide <=> diphosphate(3-) + A 3'-phosphopolynucleotide  (intracellular)
   Genes: CL1_RS01155 or CL1_RS01420 or CL1_RS01570 or CL1_RS02255 or CL1_RS02260 or CL1_RS02265 or rpoA2 or CL1_RS03050 or CL1_RS03060 or CL1_RS03085 or CL1_RS03960 or spt4 or CL1_RS09625

29. GTP:RNA guanylyltransferase (DNA-directed), EC 2.7.7.48, 2.7.7.6
   A 3'-phosphopolynucleotide + GTP <=> diphosphate(3-) + A 3'-phosphopolynucleotide  (intracellular)
   Genes: CL1_RS01155 or CL1_RS01420 or CL1_RS01570 or CL1_RS02255 or CL1_RS02260 or CL1_RS02265 or rpoA2 or CL1_RS03050 or CL1_RS03060 or CL1_RS03085 or CL1_RS03960 or spt4 or CL1_RS09625

30. Deoxyadenosine 5'-triphosphate:DNA deoxynucleotidyltransferase (DNA-directed), EC 2.7.7.7
   diphosphate(3-) + DNA <=> dATP + DNA  (intracellular)
   Genes: pol or priL or CL1_RS05480 or CL1_RS05485

31. 2'-Deoxyadenosine 5'-triphosphate:oxydized-thioredoxin 2'-oxidoreductase, EC 1.17.4.2
   thioredoxin + ATP <=> thioredoxin disulfide + H2O + dATP  (intracellular)
   Genes: CL1_RS04260

32. ATP:dADP phosphotransferase, EC 2.7.4.6
   ATP + dADP <=> dATP + ADP  (intracellular)
   Genes: ndk or pyk

33. dATP:pyruvate 2-O-phosphotransferase, EC 2.7.1.40
   pyruvate + dATP <=> H(+) + dADP + phosphoenolpyruvate  (intracellular)
   Genes: pyk or ndk

34. 2'-Deoxyadenosine 5'-diphosphate:oxidized-thioredoxin 2'-oxidoreductase, EC 1.17.4.1
   thioredoxin + ADP <=> thioredoxin disulfide + H2O + dADP  (intracellular)
   Genes: CL1_RS04490

35. ATP:dAMP phosphotransferase, EC 2.7.4.11, 2.7.4.3
   dADP + ADP <=> ATP + dAMP  (intracellular)
   Genes: CL1_RS02790 or CL1_RS03145 or CL1_RS09790

36. 2'-Deoxyadenosine 5'-monophosphate phosphohydrolase, EC 3.1.3.5
   H2O + dAMP <=> 2'-deoxyadenosine + phosphate  (intracellular)
   Genes: surE

37. ATP:deoxyadenosine 5'-phosphotransferase, EC 2.7.1.74, 2.7.1.76
   H(+) + dAMP + ADP <=> ATP + 2'-deoxyadenosine  (intracellular)
   Genes: surE

38. dGTP:pyruvate 2-O-phosphotransferase, EC 2.7.1.40
   pyruvate + dGTP(3-) <=> H(+) + dGDP + phosphoenolpyruvate  (intracellular)
   Genes: pyk or ndk

39. AMP:diphosphate phospho-D-ribosyltransferase, EC 2.4.2.7, 2.4.2.8
   adenine + 5-phosphoribosyl diphosphate <=> diphosphate(3-) + AMP  (intracellular)
   Genes: CL1_RS02995

40. ATP:sulfate adenylyltransferase, EC 2.7.7.4
   H(+) + ATP + sulfate <=> diphosphate(3-) + adenosine 5'-phosphosulfate  (intracellular)
   Genes: sat

41. ATP:adenylylsulfate 3'-phosphotransferase, EC 2.7.1.25
   H(+) + 3'-phosphoadenosine-5'-phosphosulfate + ADP <=> adenosine 5'-phosphosulfate + ATP  (intracellular)
   Genes: cysC

42. GTP diphosphohydrolase (diphosphate-forming), EC 3.5.4.25, 3.6.1.19, 3.6.1.55, 3.6.1.8, 3.6.1.9
   H2O + GTP <=> H(+) + diphosphate(3-) + GMP(3-)  (intracellular)
   Genes: CL1_RS05725

43. Guanosine 5'-monophosphate phosphohydrolase, EC 3.1.3.1, 3.1.3.2, 3.1.3.25, 3.1.3.31, 3.1.3.5, 3.1.3.6, 3.6.1.11
   guanosine + phosphate <=> GMP(3-) + H2O  (intracellular)
   Genes: surE

44. GMP:diphosphate 5-phospho-alpha-D-ribosyltransferase, EC 2.4.2.22, 2.4.2.7, 2.4.2.8
   guanine + 5-phosphoribosyl diphosphate <=> diphosphate(3-) + GMP(3-)  (intracellular)
   Genes: CL1_RS02995

45. XTP pyrophosphohydrolase, EC 3.6.1.-, 3.6.1.19
   H(+) + diphosphate(3-) + 5'-xanthylate(2-) <=> XTP(3-) + H2O  (intracellular)
   Genes: CL1_RS05725

46. 2'-Deoxyinosine-5'-triphosphate pyrophosphohydrolase, EC 3.6.1.-, 3.6.1.19
   dITP + H2O <=> H(+) + diphosphate(3-) + dIMP  (intracellular)
   Genes: CL1_RS05725

47. GTP diphosphate-lyase (cyclizing; 3',5'-cyclic-GMP-forming), EC 4.6.1.1, 4.6.1.2
   diphosphate(3-) + 3',5'-cyclic GMP(1-) <=> GTP  (intracellular)
   Genes: cyaB or cyaB

48. 1-(5'-Phosphoribosyl)-5-amino-4-imidazolecarboxamide:pyrophosphate phosphoribosyltransferase, EC 2.4.2.7
   5-phosphoribosyl diphosphate + 5-amino-4-imidazolecarboxyamide <=> diphosphate(3-) + 5-amino-1-(5-phospho-D-ribosyl)imidazole-4-carboxamide(2-)  (intracellular)
   Genes: CL1_RS02995

49. 1-(5'-Phosphoribosyl)-5-amino-4-(N-succinocarboxamide)-imidazole AMP-lyase, EC 4.3.2.2
   (2S)-2-[5-amino-1-(5-O-phosphonato-beta-D-ribosyl)imidazole-4-carboxamido]succinate <=> 5-amino-1-(5-phospho-D-ribosyl)imidazole-4-carboxamide(2-) + fumarate(2-)  (intracellular)
   Genes: purB

50. Xanthosine 5'-phosphate phosphohydrolase, EC 3.1.3.5
   H2O + 5'-xanthylate(2-) <=> xanthosine + phosphate  (intracellular)
   Genes: surE

51. ATP:D-ribose-5-phosphate diphosphotransferase, EC 2.7.6.1
   H(+) + AMP + 5-phosphoribosyl diphosphate <=> ATP + D-ribose 5-phosphate  (intracellular)
   Genes: CL1_RS06850

52. D-Ribose 1,5-phosphomutase, EC 5.4.2.2, 5.4.2.7
   alpha-D-ribose 1-phosphate(2-) <=> D-ribose 5-phosphate  (intracellular)
   Genes: glmM

53. 1-(5-Phosphoribosyl)-5-amino-4-carboxyimidazole:L-aspartate ligase (ADP-forming), EC 6.3.2.6
   H(+) + (2S)-2-[5-amino-1-(5-O-phosphonato-beta-D-ribosyl)imidazole-4-carboxamido]succinate + ADP + phosphate <=> ATP + L-aspartate(1-) + 5-amino-1-(5-phosphonato-D-ribosyl)imidazole-4-carboxylate  (intracellular)
   Genes: CL1_RS00190 or purC

54. 5-carboxyamino-1-(5-phospho-D-ribosyl)imidazole carboxymutase, EC 5.4.99.18
   5-amino-1-(5-phosphonato-D-ribosyl)imidazole-4-carboxylate <=> 5-carboxylatoamino-1-(5-O-phosphonato-D-ribosyl)imidazole(3-)  (intracellular)
   Genes: purE

55. ATP:ADP phosphatransferase, EC 2.4.2.12, 2.7.4.6, 3.6.4.10
   ATP + ADP <=> ATP + ADP  (intracellular)
   Genes: ndk or pyk

56. ATP:AMP phosphotransferase, EC 2.7.4.3
   AMP + ATP <=> 2 ADP  (intracellular)
   Genes: CL1_RS02790 or CL1_RS03145 or CL1_RS09790

57. ATP:IDP phosphotransferase, EC 2.7.4.6
   H(+) + ATP + IDP <=> ITP(3-) + ADP  (intracellular)
   Genes: ndk

58. ATP:dIDP phosphotransferase, EC 2.7.4.6
   dIDP + ATP <=> dITP + ADP  (intracellular)
   Genes: ndk

59. ATP phosphohydrolase, EC 3.6.3.6
   H2O + ATP <=> H(+) + ADP + phosphate  (intracellular)
   Genes: CL1_RS09170 or CL1_RS04820 or CL1_RS04825 or CL1_RS04830 or CL1_RS04835 or CL1_RS04840 or CL1_RS04845 or CL1_RS04850 or CL1_RS04855 or CL1_RS04860

60. ATP:adenosine 5'-phosphotransferase, EC 2.7.1.20, 2.7.1.74
   H(+) + AMP + ADP <=> adenosine + ATP  (intracellular)
   Genes: surE

61. Adenosine 5'-monophosphate phosphohydrolase, EC 3.1.3.1, 3.1.3.2, 3.1.3.31, 3.1.3.5, 3.1.3.6, 3.6.1.11, 3.6.1.5, 3.6.1.9
   adenosine + phosphate <=> AMP + H2O  (intracellular)
   Genes: surE

Genes: pyk, ndk, ppsA, CL1_RS06850, glmM, CL1_RS04490, purF, purD, purT, purM, purB, CL1_RS00190, purC, CL1_RS00200, cyaB, CL1_RS01155, CL1_RS01420, CL1_RS01570, CL1_RS02255, CL1_RS02260, CL1_RS02265, rpoA2, CL1_RS03050, CL1_RS03060, CL1_RS03085, CL1_RS03960, spt4, CL1_RS09625, CL1_RS04260, pol, priL, CL1_RS05480, CL1_RS05485, CL1_RS02790, CL1_RS03145, CL1_RS09790, CL1_RS09280, surE, CL1_RS02995, guaB, CL1_RS04055, guaA, sat, cysC, purL, purQ, purS, CL1_RS05725, CL1_RS09170, CL1_RS04820, CL1_RS04825, CL1_RS04830, CL1_RS04835, CL1_RS04840, CL1_RS04845, CL1_RS04850, CL1_RS04855, CL1_RS04860, CL1_RS00195, CL1_RS04075, CL1_RS04095, arcC, purE